One subsystem of AGORA2 Yersinia enterocolitica subsp palearctica YE 149, a genome-scale metabolic model of Yersinia enterocolitica subsp palearctica YE 149, version 2.01: 136 reactions and 18 genes.

1. 10mtundec2eACP[c][e]:nad[c]P+ oxidoreductase (A-specific), EC 1.3.1.10
   10-methyl-trans-undec-2-enoyl-ACP + H+ + NADPH -> 10-methyl-undecanoyl-ACP + NADP+  (cytosol)
   Genes: YE149_RS16220
   MetaNetX MNXR27698

2. 10-methyl-undecanoyl-ACPmalonyl-[acyl-carrier-protein] C-acyltransferase (decarboxylating), EC 2.3.1.41
   10-methyl-undecanoyl-ACP + H+ + Malonyl-[acyl-carrier protein] -> 12-methyl-3-oxo-tridecanoyl-ACP + acyl carrier protein + CO2  (cytosol)
   Genes: YE149_RS17995 and (YE149_RS17975 or YE149_RS18320 or YE149_RS10170)
   MetaNetX MNXR47572

3. 12-methyl-3-oxo-tridecanoyl-ACPNADP+ oxidoreductase, EC 1.1.1.100
   12-methyl-3-oxo-tridecanoyl-ACP + H+ + NADPH <-> 12-methyl-3-hydroxy-tridecanoyl-ACP + NADP+  (cytosol)
   Genes: YE149_RS17985 or YE149_RS10185
   MetaNetX MNXR27700

4. Fatty-acyl-ACP synthase (n-C14:0ACP), reversed
   acyl carrier protein + CO2 + H2O + Myristoyl-ACP (n-C14:0ACP) + 2 NADP+ -> Dodecanoyl-ACP (n-C12:0ACP) + 3 H+ + Malonyl-[acyl-carrier protein] + 2 NADPH  (cytosol)
   MetaNetX MNXR55397

5. 3-oxoacyl-[acyl-carrier-protein] synthase (n-C14:0), EC 2.3.1.41
   Dodecanoyl-ACP (n-C12:0ACP) + H+ + Malonyl-[acyl-carrier protein] -> 3-Oxotetradecanoyl-[acyl-carrier protein] + acyl carrier protein + CO2  (cytosol)
   Genes: (YE149_RS17995 and (YE149_RS10170 or YE149_RS18320 or YE149_RS17975)) or YE149_RS19675 or WP_005160133.1
   MetaNetX MNXR81382

6. 3-oxoacyl-[acyl-carrier-protein] reductase (n-C14:0), EC 1.1.1.100
   3-Oxotetradecanoyl-[acyl-carrier protein] + H+ + NADPH <-> (R)-3-Hydroxytetradecanoyl-[acyl-carrier protein] + NADP+  (cytosol)
   Genes: YE149_RS10185 or YE149_RS17985
   MetaNetX MNXR68185

7. 3-hydroxyacyl-[acyl-carrier-protein] dehydratase (n-C14:0), EC 4.2.1.59
   (R)-3-Hydroxytetradecanoyl-[acyl-carrier protein] -> H2O + trans-Tetradec-2-enoyl-[acyl-carrier protein]  (cytosol)
   MetaNetX MNXR68170

8. enoyl-[acyl-carrier-protein] reductase (NADPH) (n-C14:0), EC 1.3.1.10
   H+ + NADPH + trans-Tetradec-2-enoyl-[acyl-carrier protein] -> Myristoyl-ACP (n-C14:0ACP) + NADP+  (cytosol)
   Genes: YE149_RS16220
   MetaNetX MNXR68774

9. 3-oxoacyl-[acyl-carrier-protein] synthase (n-C16:0), EC 2.3.1.41
   H+ + Malonyl-[acyl-carrier protein] + Myristoyl-ACP (n-C14:0ACP) -> 3-Oxohexadecanoyl-[acyl-carrier protein] + acyl carrier protein + CO2  (cytosol)
   Genes: ((YE149_RS17975 or YE149_RS18320 or YE149_RS10170) and YE149_RS17995) or YE149_RS19675 or WP_005160133.1
   MetaNetX MNXR81383

10. 3-oxoacyl-[acyl-carrier-protein] reductase (n-C16:0), EC 1.1.1.100
   3-Oxohexadecanoyl-[acyl-carrier protein] + H+ + NADPH <-> R-3-hydroxypalmitoyl-[acyl-carrier protein] + NADP+  (cytosol)
   Genes: YE149_RS17985 or YE149_RS10185
   MetaNetX MNXR68186

11. 3-oxoacyl-[acyl-carrier-protein] synthase (n-C10:0), EC 2.3.1.41
   H+ + Malonyl-[acyl-carrier protein] + Octanoyl-ACP (n-C8:0ACP) -> 3-Oxodecanoyl-[acyl-carrier protein] + acyl carrier protein + CO2  (cytosol)
   Genes: (YE149_RS17995 and (YE149_RS17975 or YE149_RS10170 or YE149_RS18320)) or YE149_RS19675 or WP_005160133.1
   MetaNetX MNXR81380

12. 3-oxoacyl-[acyl-carrier-protein] reductase (n-C10:0), EC 1.1.1.100
   3-Oxodecanoyl-[acyl-carrier protein] + H+ + NADPH <-> (R)-3-Hydroxydecanoyl-[acyl-carrier protein] + NADP+  (cytosol)
   Genes: YE149_RS10185 or YE149_RS17985
   MetaNetX MNXR68183

13. 3-hydroxyacyl-[acyl-carrier-protein] dehydratase (n-C10:0), EC 4.2.1.59
   (R)-3-Hydroxydecanoyl-[acyl-carrier protein] -> H2O + trans-Dec-2-enoyl-[acyl-carrier protein]  (cytosol)
   MetaNetX MNXR68167

14. enoyl-[acyl-carrier-protein] reductase (NADPH) (n-C10:0), EC 1.3.1.10
   H+ + NADPH + trans-Dec-2-enoyl-[acyl-carrier protein] -> Decanoyl-ACP (n-C10:0ACP) + NADP+  (cytosol)
   Genes: YE149_RS16220
   MetaNetX MNXR68769

15. 3-oxoacyl-[acyl-carrier-protein] synthase (n-C12:0), EC 2.3.1.41
   Decanoyl-ACP (n-C10:0ACP) + H+ + Malonyl-[acyl-carrier protein] -> 3-Oxododecanoyl-[acyl-carrier protein] + acyl carrier protein + CO2  (cytosol)
   Genes: ((YE149_RS18320 or YE149_RS10170 or YE149_RS17975) and YE149_RS17995) or YE149_RS19675 or WP_005160133.1
   MetaNetX MNXR81381

16. 3-oxoacyl-[acyl-carrier-protein] reductase (n-C12:0), EC 1.1.1.100
   3-Oxododecanoyl-[acyl-carrier protein] + H+ + NADPH <-> (R)-3-Hydroxydodecanoyl-[acyl-carrier protein] + NADP+  (cytosol)
   Genes: YE149_RS10185 or YE149_RS17985
   MetaNetX MNXR68184

17. 3-hydroxyacyl-[acyl-carrier-protein] dehydratase (n-C12:0), EC 4.2.1.59
   (R)-3-Hydroxydodecanoyl-[acyl-carrier protein] -> H2O + trans-Dodec-2-enoyl-[acyl-carrier protein]  (cytosol)
   MetaNetX MNXR68168

18. enoyl-[acyl-carrier-protein] reductase (NADPH) (n-C12:0), EC 1.3.1.10
   H+ + NADPH + trans-Dodec-2-enoyl-[acyl-carrier protein] -> Dodecanoyl-ACP (n-C12:0ACP) + NADP+  (cytosol)
   Genes: YE149_RS16220
   MetaNetX MNXR68771

19. 10-methyl-dodecanoyl-ACPmalonyl-[acyl-carrier-protein] C-acyltransferase (decarboxylating), EC 2.3.1.41
   10-methyl-dodecanoyl-ACP + H+ + Malonyl-[acyl-carrier protein] -> 12-methyl-3-oxo-tetra-decanoyl-ACP + acyl carrier protein + CO2  (cytosol)
   Genes: (YE149_RS10170 or YE149_RS18320 or YE149_RS17975) and YE149_RS17995
   MetaNetX MNXR47558

20. 12-methyl-3-oxo-tetra-decanoyl-ACPNADP+ oxidoreductase, EC 1.1.1.100
   12-methyl-3-oxo-tetra-decanoyl-ACP + H+ + NADPH <-> 12-methyl-3-hydroxy-tetra-decanoyl-ACP + NADP+  (cytosol)
   Genes: YE149_RS17985 or YE149_RS10185
   MetaNetX MNXR27650

21. 12-methyl-3-hydroxy-tetra-decanoyl-ACP hydro-lyase, EC 4.2.1.59
   12-methyl-3-hydroxy-tetra-decanoyl-ACP -> 12-methyl-trans-tetra-dec-2-enoyl-ACP + H2O  (cytosol)
   MetaNetX MNXR27651

22. 12mtmrs2eACP[c][e]:nad[c]P+ oxidoreductase (A-specific), EC 1.3.1.10
   12-methyl-trans-tetra-dec-2-enoyl-ACP + H+ + NADPH -> 12-methyl-tetra-decanoyl-ACP + NADP+  (cytosol)
   Genes: YE149_RS16220
   MetaNetX MNXR27652

23. 12-methyl-tetra-decanoyl-ACPmalonyl-[acyl-carrier-protein] C-acyltransferase (decarboxylating), EC 2.3.1.41
   12-methyl-tetra-decanoyl-ACP + H+ + Malonyl-[acyl-carrier protein] -> 14-methyl-3-oxo-hexa-decanoyl-ACP + acyl carrier protein + CO2  (cytosol)
   Genes: YE149_RS17995 and (YE149_RS17975 or YE149_RS10170 or YE149_RS18320)
   MetaNetX MNXR47559

24. 14-methyl-3-oxo-hexa-decanoyl-ACPNADP+ oxidoreductase, EC 1.1.1.100
   14-methyl-3-oxo-hexa-decanoyl-ACP + H+ + NADPH <-> 14-methyl-3-hydroxy-hexa-decanoyl-ACP + NADP+  (cytosol)
   Genes: YE149_RS17985 or YE149_RS10185
   MetaNetX MNXR27654

25. 14-methyl-3-hydroxy-hexa-decanoyl-ACP hydro-lyase, EC 4.2.1.59
   14-methyl-3-hydroxy-hexa-decanoyl-ACP -> 14-methyl-trans-hexa-dec-2-enoyl-ACP + H2O  (cytosol)
   MetaNetX MNXR27655

26. 14mtpalm2eACP[c][e]:nad[c]P+ oxidoreductase (A-specific), EC 1.3.1.10
   14-methyl-trans-hexa-dec-2-enoyl-ACP + H+ + NADPH -> 14-methyl-hexa-decanoyl-ACP + NADP+  (cytosol)
   Genes: YE149_RS16220
   MetaNetX MNXR27656

27. 11-methyl-dodecanoyl-ACPmalonyl-[acyl-carrier-protein] C-acyltransferase (decarboxylating), EC 2.3.1.41
   11-methyl-dodecanoyl-ACP + H+ + Malonyl-[acyl-carrier protein] -> 13-methyl-3-oxo-tetra-decanoyl-ACP + acyl carrier protein + CO2  (cytosol)
   Genes: (YE149_RS18320 or YE149_RS10170 or YE149_RS17975) and YE149_RS17995
   MetaNetX MNXR47565

28. 13-methyl-3-oxo-tetra-decanoyl-ACPNADP+ oxidoreductase, EC 1.1.1.100
   13-methyl-3-oxo-tetra-decanoyl-ACP + H+ + NADPH <-> 13-methyl-3-hydroxy-tetra-decanoyl-ACP + NADP+  (cytosol)
   Genes: YE149_RS17985 or YE149_RS10185
   MetaNetX MNXR27675

29. 13-methyl-3-hydroxy-tetra-decanoyl-ACP hydro-lyase, EC 4.2.1.59
   13-methyl-3-hydroxy-tetra-decanoyl-ACP -> 13-methyl-trans-tetra-dec-2-enoyl-ACP + H2O  (cytosol)
   MetaNetX MNXR27676

30. 13mtmrs2eACP[c][e]:nad[c]P+ oxidoreductase (A-specific), EC 1.3.1.10
   13-methyl-trans-tetra-dec-2-enoyl-ACP + H+ + NADPH -> 13-methyl-tetra-decanoyl-ACP + NADP+  (cytosol)
   Genes: YE149_RS16220
   MetaNetX MNXR27677

31. 13-methyl-tetra-decanoyl-ACPmalonyl-[acyl-carrier-protein] C-acyltransferase (decarboxylating), EC 2.3.1.41
   13-methyl-tetra-decanoyl-ACP + H+ + Malonyl-[acyl-carrier protein] -> 15-methyl-3-oxo-hexa-decanoyl-ACP + acyl carrier protein + CO2  (cytosol)
   Genes: (YE149_RS18320 or YE149_RS10170 or YE149_RS17975) and YE149_RS17995
   MetaNetX MNXR47566

32. 15-methyl-3-oxo-hexa-decanoyl-ACPNADP+ oxidoreductase, EC 1.1.1.100
   15-methyl-3-oxo-hexa-decanoyl-ACP + H+ + NADPH <-> 15-methyl-3-hydroxy-hexa-decanoyl-ACP + NADP+  (cytosol)
   Genes: YE149_RS10185 or YE149_RS17985
   MetaNetX MNXR27679

33. 15-methyl-3-hydroxy-hexa-decanoyl-ACP hydro-lyase, EC 4.2.1.59
   15-methyl-3-hydroxy-hexa-decanoyl-ACP -> 15-methyl-trans-hexa-dec-2-enoyl-ACP + H2O  (cytosol)
   MetaNetX MNXR27680

34. 15mtpalm2eACP[c][e]:nad[c]P+ oxidoreductase (A-specific), EC 1.3.1.10
   15-methyl-trans-hexa-dec-2-enoyl-ACP + H+ + NADPH -> 15-methyl-hexa-decanoyl-ACP + NADP+  (cytosol)
   Genes: YE149_RS16220
   MetaNetX MNXR27681

35. 12-methyl-tridecanoyl-ACPmalonyl-[acyl-carrier-protein] C-acyltransferase (decarboxylating), EC 2.3.1.41
   12-methyl-tridecanoyl-ACP + H+ + Malonyl-[acyl-carrier protein] -> 14-methyl-3-oxo-pentadecanoyl-ACP + acyl carrier protein + CO2  (cytosol)
   Genes: YE149_RS17995 and (YE149_RS17975 or YE149_RS18320 or YE149_RS10170)
   MetaNetX MNXR47573

36. 14-methyl-3-oxo-pentadecanoyl-ACPNADP+ oxidoreductase, EC 1.1.1.100
   14-methyl-3-oxo-pentadecanoyl-ACP + H+ + NADPH <-> 14-methyl-3-hydroxy-pentadecanoyl-ACP + NADP+  (cytosol)
   Genes: YE149_RS17985 or YE149_RS10185
   MetaNetX MNXR27704

37. 3-oxoacyl-[acyl-carrier-protein] synthase (n-C18:0), EC 2.3.1.41
   H+ + Malonyl-[acyl-carrier protein] + Palmitoyl-ACP (n-C16:0ACP) -> 3-Oxooctadecanoyl-[acyl-carrier protein] + acyl carrier protein + CO2  (cytosol)
   Genes: YE149_RS17995 and (YE149_RS17975 or YE149_RS10170 or YE149_RS18320)
   MetaNetX MNXR79893

38. 3-oxoacyl-[acyl-carrier-protein] reductase (n-C18:0), EC 1.1.1.100
   3-Oxooctadecanoyl-[acyl-carrier protein] + H+ + NADPH <-> (R)-3-Hydroxyoctadecanoyl-[acyl-carrier protein] + NADP+  (cytosol)
   Genes: YE149_RS10185 or YE149_RS17985
   MetaNetX MNXR27735

39. 3-hydroxyacyl-[acyl-carrier-protein] dehydratase (n-C18:0), EC 4.2.1.59
   (R)-3-Hydroxyoctadecanoyl-[acyl-carrier protein] -> H2O + trans-octadec-2-enoyl-[acyl-carrier protein]  (cytosol)
   MetaNetX MNXR27736

40. enoyl-[acyl-carrier-protein] reductase (NADPH) (n-C18:0), EC 1.3.1.10
   H+ + NADPH + trans-octadec-2-enoyl-[acyl-carrier protein] -> NADP+ + Octadecanoyl-ACP (n-C18:0ACP)  (cytosol)
   Genes: YE149_RS16220
   MetaNetX MNXR27737

41. 2-methylpropionyl-ACPmalonyl-[acyl-carrier-protein] C-acyltransferase (decarboxylating), EC 2.3.1.41
   2-methylpropionyl-ACP,isobutyryl-ACP + H+ + Malonyl-[acyl-carrier protein] -> 4-methyl-3-oxo-pentanoyl-ACP + acyl carrier protein + CO2  (cytosol)
   Genes: (YE149_RS17975 or YE149_RS18320 or YE149_RS10170) and YE149_RS17995
   MetaNetX MNXR47568

42. 4-methyl-3-oxo-pentanoyl-ACPNADP+ oxidoreductase, EC 1.1.1.100
   4-methyl-3-oxo-pentanoyl-ACP + H+ + NADPH <-> 4-methyl-3-hydroxy-pentanoyl-ACP + NADP+  (cytosol)
   Genes: YE149_RS17985 or YE149_RS10185
   MetaNetX MNXR27684

43. 3-methylbutanoyl-ACPmalonyl-[acyl-carrier-protein] C-acyltransferase (decarboxylating), EC 2.3.1.41
   3-methylbutanoyl-ACP,isovaleryl-ACP + H+ + Malonyl-[acyl-carrier protein] -> 5-methyl-3-oxo-hexanoyl-ACP + acyl carrier protein + CO2  (cytosol)
   Genes: (YE149_RS18320 or YE149_RS10170 or YE149_RS17975) and YE149_RS17995
   MetaNetX MNXR47561

44. 5-methyl-3-oxo-hexanoyl-ACPNADP+ oxidoreductase, EC 1.1.1.100
   5-methyl-3-oxo-hexanoyl-ACP + H+ + NADPH <-> 5-methyl-3-hydroxy-hexanoyl-ACP + NADP+  (cytosol)
   Genes: YE149_RS10185 or YE149_RS17985
   MetaNetX MNXR27659

45. 5-methyl-3-hydroxy-hexanoyl-ACP hydro-lyase, EC 4.2.1.59
   5-methyl-3-hydroxy-hexanoyl-ACP -> 5-methyl-trans-hex-2-enoyl-ACP + H2O  (cytosol)
   MetaNetX MNXR27660

46. 5mthex2eACP[c][e]:nad[c]P+ oxidoreductase (A-specific), EC 1.3.1.10
   5-methyl-trans-hex-2-enoyl-ACP + H+ + NADPH -> 5-methyl-hexanoyl-ACP + NADP+  (cytosol)
   Genes: YE149_RS16220
   MetaNetX MNXR27661

47. 5-methyl-hexanoyl-ACPmalonyl-[acyl-carrier-protein] C-acyltransferase (decarboxylating), EC 2.3.1.41
   5-methyl-hexanoyl-ACP + H+ + Malonyl-[acyl-carrier protein] -> 7-methyl-3-oxo-octanoyl-ACP + acyl carrier protein + CO2  (cytosol)
   Genes: YE149_RS17995 and (YE149_RS18320 or YE149_RS10170 or YE149_RS17975)
   MetaNetX MNXR47562

48. 7-methyl-3-oxo-octanoyl-ACPNADP+ oxidoreductase, EC 1.1.1.100
   7-methyl-3-oxo-octanoyl-ACP + H+ + NADPH <-> 7-methyl-3-hydroxy-octanoyl-ACP + NADP+  (cytosol)
   Genes: YE149_RS10185 or YE149_RS17985
   MetaNetX MNXR27663

49. 7-methyl-3-hydroxy-octanoyl-ACP hydro-lyase, EC 4.2.1.59
   7-methyl-3-hydroxy-octanoyl-ACP -> 7-methyl-trans-oct-2-enoyl-ACP + H2O  (cytosol)
   MetaNetX MNXR27664

50. 7mtoct2eACP[c][e]:nad[c]P+ oxidoreductase (A-specific), EC 1.3.1.10
   7-methyl-trans-oct-2-enoyl-ACP + H+ + NADPH -> 7-methyl-octanoyl-ACP + NADP+  (cytosol)
   Genes: YE149_RS16220
   MetaNetX MNXR27665

51. 7-methyl-octanoyl-ACPmalonyl-[acyl-carrier-protein] C-acyltransferase (decarboxylating), EC 2.3.1.41
   7-methyl-octanoyl-ACP + H+ + Malonyl-[acyl-carrier protein] -> 9-methyl-3-oxo-decanoyl-ACP + acyl carrier protein + CO2  (cytosol)
   Genes: (YE149_RS18320 or YE149_RS10170 or YE149_RS17975) and YE149_RS17995
   MetaNetX MNXR47563

52. 9-methyl-3-oxo-decanoyl-ACPNADP+ oxidoreductase, EC 1.1.1.100
   9-methyl-3-oxo-decanoyl-ACP + H+ + NADPH <-> 9-methyl-3-hydroxy-decanoyl-ACP + NADP+  (cytosol)
   Genes: YE149_RS10185 or YE149_RS17985
   MetaNetX MNXR27667

53. 9-methyl-3-hydroxy-decanoyl-ACP hydro-lyase, EC 4.2.1.59
   9-methyl-3-hydroxy-decanoyl-ACP -> 9-methyl-trans-dec-2-enoyl-ACP + H2O  (cytosol)
   MetaNetX MNXR27668

54. 9mtdec2eACP[c][e]:nad[c]P+ oxidoreductase (A-specific, EC 1.3.1.10
   9-methyl-trans-dec-2-enoyl-ACP + H+ + NADPH -> 9-methyl-decanoyl-ACP + NADP+  (cytosol)
   Genes: YE149_RS16220
   MetaNetX MNXR27669

55. 9-methyl-decanoyl-ACPmalonyl-[acyl-carrier-protein] C-acyltransferase (decarboxylating), EC 2.3.1.41
   9-methyl-decanoyl-ACP + H+ + Malonyl-[acyl-carrier protein] -> 11-methyl-3-oxo-dodecanoyl-ACP + acyl carrier protein + CO2  (cytosol)
   Genes: (YE149_RS17975 or YE149_RS10170 or YE149_RS18320) and YE149_RS17995
   MetaNetX MNXR47564

56. 11-methyl-3-oxo-dodecanoyl-ACPNADP+ oxidoreductase, EC 1.1.1.100
   11-methyl-3-oxo-dodecanoyl-ACP + H+ + NADPH <-> 11-methyl-3-hydroxy-dodecanoyl-ACP + NADP+  (cytosol)
   Genes: YE149_RS17985 or YE149_RS10185
   MetaNetX MNXR27671

57. 11-methyl-3-hydroxy-dodecanoyl-ACP hydro-lyase, EC 4.2.1.59
   11-methyl-3-hydroxy-dodecanoyl-ACP -> 11-methyl-trans-dodec-2-enoyl-ACP + H2O  (cytosol)
   MetaNetX MNXR27672

58. 11mtddec2eACP[c][e]:nad[c]P+ oxidoreductase (A-specific), EC 1.3.1.10
   11-methyl-trans-dodec-2-enoyl-ACP + H+ + NADPH -> 11-methyl-dodecanoyl-ACP + NADP+  (cytosol)
   Genes: YE149_RS16220
   MetaNetX MNXR27673

59. 4-methyl-3-oxo-hexanoyl-ACPmalonyl-[acyl-carrier-protein] C-acyltransferase (decarboxylating), EC 2.3.1.41
   2-methylbutanoyl-ACP,2-methylbutyryl-ACP + H+ + Malonyl-[acyl-carrier protein] -> 4-methyl-3-oxo-hexanoyl-ACP + acyl carrier protein + CO2  (cytosol)
   Genes: (YE149_RS10170 or YE149_RS18320 or YE149_RS17975) and YE149_RS17995
   MetaNetX MNXR47554

60. 4-methyl-3-oxo-hexanoyl-ACPNADP+ oxidoreductase, EC 1.1.1.100
   4-methyl-3-oxo-hexanoyl-ACP + H+ + NADPH <-> 4-methyl-3-hydroxy-hexanoyl-ACP + NADP+  (cytosol)
   Genes: YE149_RS10185 or YE149_RS17985
   MetaNetX MNXR27634

61. 4-methyl-3-hydroxy-hexanoyl-ACP hydro-lyase, EC 4.2.1.59
   4-methyl-3-hydroxy-hexanoyl-ACP -> 4-methyl-trans-hex-2-enoyl-ACP + H2O  (cytosol)
   MetaNetX MNXR27635

62. 4mthex2eACP[c][e]:nad[c]P+ oxidoreductase (A-specific), EC 1.3.1.10
   4-methyl-trans-hex-2-enoyl-ACP + H+ + NADPH -> 4-methyl-hexanoyl-ACP + NADP+  (cytosol)
   Genes: YE149_RS16220
   MetaNetX MNXR27636

63. 4-methyl-hexanoyl-ACPmalonyl-[acyl-carrier-protein] C-acyltransferase (decarboxylating), EC 2.3.1.41
   4-methyl-hexanoyl-ACP + H+ + Malonyl-[acyl-carrier protein] -> 6-methyl-3-oxo-octanoyl-ACP + acyl carrier protein + CO2  (cytosol)
   Genes: YE149_RS17995 and (YE149_RS17975 or YE149_RS10170 or YE149_RS18320)
   MetaNetX MNXR47555

64. 6-methyl-3-oxo-octanoyl-ACPNADP+ oxidoreductase, EC 1.1.1.100
   6-methyl-3-oxo-octanoyl-ACP + H+ + NADPH <-> 6-methyl-3-hydroxy-octanoyl-ACP + NADP+  (cytosol)
   Genes: YE149_RS17985 or YE149_RS10185
   MetaNetX MNXR27638

65. 6-methyl-3-hydroxy-octanoyl-ACP hydro-lyase, EC 4.2.1.59
   6-methyl-3-hydroxy-octanoyl-ACP -> 6-methyl-trans-oct-2-enoyl-ACP + H2O  (cytosol)
   MetaNetX MNXR27639

66. 6mtoct2eACP[c][e]:nad[c]P+ oxidoreductase (A-specific), EC 1.3.1.10
   6-methyl-trans-oct-2-enoyl-ACP + H+ + NADPH -> 6-methyl-octanoyl-ACP + NADP+  (cytosol)
   Genes: YE149_RS16220
   MetaNetX MNXR27640

67. 6-methyl-octanoyl-ACPmalonyl-[acyl-carrier-protein] C-acyltransferase (decarboxylating), EC 2.3.1.41
   6-methyl-octanoyl-ACP + H+ + Malonyl-[acyl-carrier protein] -> 8-methyl-3-oxo-decanoyl-ACP + acyl carrier protein + CO2  (cytosol)
   Genes: (YE149_RS10170 or YE149_RS18320 or YE149_RS17975) and YE149_RS17995
   MetaNetX MNXR47556

68. 8-methyl-3-oxo-decanoyl-ACPNADP+ oxidoreductase, EC 1.1.1.100
   8-methyl-3-oxo-decanoyl-ACP + H+ + NADPH <-> 8-methyl-3-hydroxy-decanoyl-ACP + NADP+  (cytosol)
   Genes: YE149_RS10185 or YE149_RS17985
   MetaNetX MNXR27642

69. 8-methyl-3-hydroxy-decanoyl-ACP hydro-lyase, EC 4.2.1.59
   8-methyl-3-hydroxy-decanoyl-ACP -> 8-methyl-trans-dec-2-enoyl-ACP + H2O  (cytosol)
   MetaNetX MNXR27643

70. 8mtdec2eACP[c][e]:nad[c]P+ oxidoreductase (A-specific), EC 1.3.1.10
   8-methyl-trans-dec-2-enoyl-ACP + H+ + NADPH -> 8-methyl-decanoyl-ACP + NADP+  (cytosol)
   Genes: YE149_RS16220
   MetaNetX MNXR27644

71. 8-methyl-decanoyl-ACPmalonyl-[acyl-carrier-protein] C-acyltransferase (decarboxylating), EC 2.3.1.41
   8-methyl-decanoyl-ACP + H+ + Malonyl-[acyl-carrier protein] -> 10-methyl-3-oxo-dodecanoyl-ACP + acyl carrier protein + CO2  (cytosol)
   Genes: YE149_RS17995 and (YE149_RS18320 or YE149_RS10170 or YE149_RS17975)
   MetaNetX MNXR47557

72. 10-methyl-3-oxo-dodecanoyl-ACPNADP+ oxidoreductase, EC 1.1.1.100
   10-methyl-3-oxo-dodecanoyl-ACP + H+ + NADPH <-> 10-methyl-3-hydroxy-dodecanoyl-ACP + NADP+  (cytosol)
   Genes: YE149_RS17985 or YE149_RS10185
   MetaNetX MNXR27646

73. 10-methyl-3-hydroxy-dodecanoyl-ACP hydro-lyase, EC 4.2.1.59
   10-methyl-3-hydroxy-dodecanoyl-ACP -> 10-methyl-trans-dodec-2-enoyl-ACP + H2O  (cytosol)
   MetaNetX MNXR27647

74. 10mtddec2eACP[c][e]:nad[c]P+ oxidoreductase (A-specific), EC 1.3.1.10
   10-methyl-trans-dodec-2-enoyl-ACP + H+ + NADPH -> 10-methyl-dodecanoyl-ACP + NADP+  (cytosol)
   Genes: YE149_RS16220
   MetaNetX MNXR27648

75. 4-methyl-pentanoyl-ACPmalonyl-[acyl-carrier-protein] C-acyltransferase (decarboxylating), EC 2.3.1.41
   4-methyl-pentanoyl-ACP + H+ + Malonyl-[acyl-carrier protein] -> 6-methyl-3-oxo-heptanoyl-ACP + acyl carrier protein + CO2  (cytosol)
   Genes: YE149_RS17995 and (YE149_RS10170 or YE149_RS18320 or YE149_RS17975)
   MetaNetX MNXR47569

76. 6-methyl-3-oxo-heptanoyl-ACPNADP+ oxidoreductase, EC 1.1.1.100
   6-methyl-3-oxo-heptanoyl-ACP + H+ + NADPH <-> 6-methyl-3-hydroxy-heptanoyl-ACP + NADP+  (cytosol)
   Genes: YE149_RS17985 or YE149_RS10185
   MetaNetX MNXR27688

77. 3-oxoacyl-[acyl-carrier-protein] synthase (n-C6:0), EC 2.3.1.41
   Butyryl-ACP (n-C4:0ACP) + H+ + Malonyl-[acyl-carrier protein] -> 3-Oxohexanoyl-[acyl-carrier protein] + acyl carrier protein + CO2  (cytosol)
   Genes: ((YE149_RS17975 or YE149_RS10170 or YE149_RS18320) and YE149_RS17995) or YE149_RS19675 or WP_005160133.1
   MetaNetX MNXR81385

78. 3-oxoacyl-[acyl-carrier-protein] reductase (n-C6:0), EC 1.1.1.100
   3-Oxohexanoyl-[acyl-carrier protein] + H+ + NADPH <-> (R)-3-Hydroxyhexanoyl-[acyl-carrier protein] + NADP+  (cytosol)
   Genes: YE149_RS17985 or YE149_RS10185
   MetaNetX MNXR68190

79. 3-hydroxyacyl-[acyl-carrier-protein] dehydratase (n-C6:0), EC 4.2.1.59
   (R)-3-Hydroxyhexanoyl-[acyl-carrier protein] -> H2O + trans-Hex-2-enoyl-[acyl-carrier protein]  (cytosol)
   MetaNetX MNXR68177

80. enoyl-[acyl-carrier-protein] reductase (NADPH) (n-C6:0), EC 1.3.1.10
   H+ + NADPH + trans-Hex-2-enoyl-[acyl-carrier protein] -> Hexanoyl-ACP (n-C6:0ACP) + NADP+  (cytosol)
   Genes: YE149_RS16220
   MetaNetX MNXR68781

81. 3-oxoacyl-[acyl-carrier-protein] synthase (n-C8:0), EC 2.3.1.41
   H+ + Hexanoyl-ACP (n-C6:0ACP) + Malonyl-[acyl-carrier protein] -> 3-Oxooctanoyl-[acyl-carrier protein] + acyl carrier protein + CO2  (cytosol)
   Genes: (YE149_RS17995 and (YE149_RS10170 or YE149_RS18320 or YE149_RS17975)) or YE149_RS19675 or WP_005160133.1
   MetaNetX MNXR81386

82. 3-oxoacyl-[acyl-carrier-protein] reductase (n-C8:0), EC 1.1.1.100
   3-Oxooctanoyl-[acyl-carrier protein] + H+ + NADPH <-> (R)-3-Hydroxyoctanoyl-[acyl-carrier protein] + NADP+  (cytosol)
   Genes: YE149_RS10185 or YE149_RS17985
   MetaNetX MNXR68191

83. 3-hydroxyacyl-[acyl-carrier-protein] dehydratase (n-C8:0), EC 4.2.1.59
   (R)-3-Hydroxyoctanoyl-[acyl-carrier protein] -> H2O + trans-Oct-2-enoyl-[acyl-carrier protein]  (cytosol)
   MetaNetX MNXR68178

84. enoyl-[acyl-carrier-protein] reductase (NADPH) (n-C8:0), EC 1.3.1.10
   H+ + NADPH + trans-Oct-2-enoyl-[acyl-carrier protein] -> NADP+ + Octanoyl-ACP (n-C8:0ACP)  (cytosol)
   Genes: YE149_RS16220
   MetaNetX MNXR68783

85. 6-methyl-heptanoyl-ACPmalonyl-[acyl-carrier-protein] C-acyltransferase (decarboxylating), EC 2.3.1.41
   6-methyl-heptanoyl-ACP + H+ + Malonyl-[acyl-carrier protein] -> 8-methyl-3-oxo-nonanoyl-ACP + acyl carrier protein + CO2  (cytosol)
   Genes: (YE149_RS18320 or YE149_RS10170 or YE149_RS17975) and YE149_RS17995
   MetaNetX MNXR47570

86. 8-methyl-3-oxo-nonanoyl-ACPNADP+ oxidoreductase, EC 1.1.1.100
   8-methyl-3-oxo-nonanoyl-ACP + H+ + NADPH <-> 8-methyl-3-hydroxy-nonanoyl-ACP + NADP+  (cytosol)
   Genes: YE149_RS10185 or YE149_RS17985
   MetaNetX MNXR27692

87. 8-methyl-nonanoyl-ACPmalonyl-[acyl-carrier-protein] C-acyltransferase (decarboxylating), EC 2.3.1.41
   8-methyl-nonanoyl-ACP + H+ + Malonyl-[acyl-carrier protein] -> 10-methyl-3-oxo-undecanoyl-ACP + acyl carrier protein + CO2  (cytosol)
   Genes: (YE149_RS17975 or YE149_RS10170 or YE149_RS18320) and YE149_RS17995
   MetaNetX MNXR47571

88. 10-methyl-3-oxo-undecanoyl-ACPNADP+ oxidoreductase, EC 1.1.1.100
   10-methyl-3-oxo-undecanoyl-ACP + H+ + NADPH <-> 10-methyl-3-hydroxy-undecanoyl-ACP + NADP+  (cytosol)
   Genes: YE149_RS10185 or YE149_RS17985
   MetaNetX MNXR27696

89. beta-ketoacyl-ACP synthase, EC 2.3.1.41
   Acetyl-ACP + H+ + Malonyl-[acyl-carrier protein] -> acyl carrier protein + Acetoacetyl-ACP + CO2  (cytosol)
   Genes: ((YE149_RS10170 or YE149_RS18320 or YE149_RS17975) and YE149_RS17995) or YE149_RS19675 or WP_005160133.1
   MetaNetX MNXR83172

90. 3-oxoacyl-[acyl-carrier-protein] reductase (n-C4:0), EC 1.1.1.100
   Acetoacetyl-ACP + H+ + NADPH <-> (3R)-3-Hydroxyacyl-[acyl-carrier protein] + NADP+  (cytosol)
   Genes: YE149_RS10185 or YE149_RS17985
   MetaNetX MNXR74285

91. 3-hydroxyacyl-[acyl-carrier-protein] dehydratase (n-C4:0), EC 4.2.1.59
   (3R)-3-Hydroxyacyl-[acyl-carrier protein] -> But-2-enoyl-[acyl-carrier protein] + H2O  (cytosol)
   MetaNetX MNXR71008

92. enoyl-[acyl-carrier-protein] reductase (NADPH) (n-C4:0), EC 1.3.1.10
   But-2-enoyl-[acyl-carrier protein] + H+ + NADPH -> Butyryl-ACP (n-C4:0ACP) + NADP+  (cytosol)
   Genes: YE149_RS16220
   MetaNetX MNXR1844

93. 12mttritec2eACP[c][e]:nad[c]P+ oxidoreductase (A-specific), EC 1.3.1.10
   12-methyl-trans-tridec-2-enoyl-ACP + H+ + NADPH -> 12-methyl-tridecanoyl-ACP + NADP+  (cytosol)
   Genes: YE149_RS16220
   MetaNetX MNXR27702

94. 14mtpentdec2eACP[c][e]:nad[c]P+ oxidoreductase (A-specific), EC 1.3.1.10
   14-methyl-trans-pentadec-2-enoyl-ACP + H+ + NADPH -> 14-methyl-pentadecanoyl-ACP + NADP+  (cytosol)
   Genes: YE149_RS16220
   MetaNetX MNXR27706

95. enoyl-[acyl-carrier-protein] reductase (NADPH) (n-C16:0), EC 1.3.1.10
   H+ + NADPH + trans-Hexadec-2-enoyl-[acyl-carrier protein] -> NADP+ + Palmitoyl-ACP (n-C16:0ACP)  (cytosol)
   Genes: YE149_RS16220
   MetaNetX MNXR74373

96. 4mtpent2eACP[c][e]:nad[c]P+ oxidoreductase (A-specific), EC 1.3.1.10
   4-methyl-trans-pent-2-enoyl-ACP + H+ + NADPH -> 4-methyl-pentanoyl-ACP + NADP+  (cytosol)
   Genes: YE149_RS16220
   MetaNetX MNXR27686

97. 6mthept2eACP[c][e]:nad[c]P+ oxidoreductase (A-specific), EC 1.3.1.10
   6-methyl-trans-hept-2-enoyl-ACP + H+ + NADPH -> 6-methyl-heptanoyl-ACP + NADP+  (cytosol)
   Genes: YE149_RS16220
   MetaNetX MNXR27690

98. 8mtnon2eACP[c][e]:nad[c]P+ oxidoreductase (A-specific), EC 1.3.1.10
   8-methyl-trans-non-2-enoyl-ACP + H+ + NADPH -> 8-methyl-nonanoyl-ACP + NADP+  (cytosol)
   Genes: YE149_RS16220
   MetaNetX MNXR27694

99. 3-hydroxyacyl-CoA dehydratase (3-hydroxyisobutyryl-CoA), EC 4.2.1.17
   2-Methylprop-2-enoyl-CoA + H2O -> (S)-3-Hydroxyisobutyryl-CoA  (cytosol)
   Genes: YE149_RS19725 or WP_005165875.1 or YE149_RS04590
   MetaNetX MNXR32870

100. 2-Methylprop-2-enoyl-CoA (2-Methylbut-2-enoyl-CoA), EC 4.2.1.17
   2-methylcrotonoyl-CoA(4-) + H2O <-> (2S,3S)-3-hydroxy-2-methylbutanoyl-CoA(4-)  (cytosol)
   Genes: YE149_RS04590 or YE149_RS19725 or WP_005165875.1
   MetaNetX MNXR1873

101. 3-hydroxyacyl-CoA dehydrogenase (2-Methylacetoacetyl-CoA), EC 1.1.1.35
   (2S,3S)-3-hydroxy-2-methylbutanoyl-CoA(4-) + NAD+ <-> 2-methylacetoacetyl-CoA(4-) + H+ + NADH  (cytosol)
   Genes: (unknown gene and (YE149_RS19725 or YE149_RS04590)) or (YE149_RS19725 or YE149_RS04590)
   MetaNetX MNXR2909

102. Fatty-Acid- Coenzyme A Ligase (Tetradecanoate), EC 6.2.1.3
   ATP + CoA + tetradecanoate (n-C14:0) -> AMP + Diphosphate + Tetradecanoyl-CoA (n-C14:0CoA)  (cytosol)
   Genes: YE149_RS02590 or WP_005163006.1 or YE149_RS15135

103. C160 Fatty Acid Activation, EC 6.2.1.3
   ATP + CoA + Hexadecanoate (n-C16:0) -> AMP + Palmitoyl-CoA (n-C16:0CoA) + Diphosphate  (cytosol)
   Genes: YE149_RS02590 or YE149_RS15135 or WP_005163006.1

104. Fatty-Acid- Coenzyme A Ligase (Hexadecenoate)
   ATP + CoA + Hexadecenoate (n-C16:1) <-> AMP + Hexadecenoyl-CoA (n-C16:1CoA) + Diphosphate  (cytosol)
   Genes: YE149_RS02590 or WP_005163006.1 or YE149_RS15135
   MetaNetX MNXR99156

105. C180 Fatty Acid Activation, EC 6.2.1.3
   ATP + CoA + octadecanoate (n-C18:0) -> AMP + Diphosphate + Stearoyl-CoA (n-C18:0CoA)  (cytosol)
   Genes: YE149_RS02590 or WP_005163006.1 or YE149_RS15135

106. C181 Fatty Acid Activation, EC 6.2.1.3
   ATP + CoA + octadecenoate (n-C18:1) -> AMP + Octadecenoyl-CoA (n-C18:1CoA) + Diphosphate  (cytosol)
   Genes: YE149_RS15135 or WP_005163006.1 or YE149_RS02590

107. fatty-acid--CoA ligase (ANTEISO15), EC 6.2.1.3
   ATP + CoA + Fatty acid (Anteiso-C15:0) <-> fa4coa,Anteiso-C15:0 CoA Anteisopentadecanoyl-CoA + AMP + Diphosphate  (cytosol)
   Genes: YE149_RS02590 or WP_005163006.1 or YE149_RS15135
   MetaNetX MNXR27602

108. fatty-acid--CoA ligase (ANTEISO17), EC 6.2.1.3
   ATP + CoA + Fatty acid (Anteiso-C17:0) <-> fa12coa,Anteiso-C17:0 CoA Anteisoheptadecanoyl-CoA + AMP + Diphosphate  (cytosol)
   Genes: WP_005163006.1 or YE149_RS15135 or YE149_RS02590
   MetaNetX MNXR27605

109. fatty-acid--CoA ligase (ISO14), EC 6.2.1.3
   ATP + CoA + Fatty acid (Iso-C14:0) <-> AMP + fa1coa,Iso-C14:0 CoA Isotetradecanoyl-CoA + Diphosphate  (cytosol)
   Genes: YE149_RS02590 or YE149_RS15135 or WP_005163006.1
   MetaNetX MNXR27601

110. fatty-acid--CoA ligase (ISO15), EC 6.2.1.3
   ATP + CoA + Fatty acid (Iso-C15:0) <-> AMP + fa3coa,Iso-C15:0 CoA Isopentadecanoyl-CoA + Diphosphate  (cytosol)
   Genes: YE149_RS02590 or WP_005163006.1 or YE149_RS15135
   MetaNetX MNXR27603

111. fatty-acid--CoA ligase (ISO16), EC 6.2.1.3
   ATP + CoA + Fatty acid (iso-C16:0) <-> AMP + fa6coa,Iso-C16:0 CoA Isohexadecanoyl-CoA + Diphosphate  (cytosol)
   Genes: YE149_RS02590 or WP_005163006.1 or YE149_RS15135
   MetaNetX MNXR27604

112. fatty-acid--CoA ligase (ISO17), EC 6.2.1.3
   ATP + CoA + Fatty acid (Iso-C17:0) <-> AMP + fa11coa, Iso-C17:0 CoA Isoheptadecanoyl-CoA + Diphosphate  (cytosol)
   Genes: YE149_RS02590 or YE149_RS15135 or WP_005163006.1
   MetaNetX MNXR27606

113. 3-hydroxyacyl-CoA dehydrogenase (acetoacetyl-CoA), EC 1.1.1.35
   Acetoacetyl-CoA + H+ + NADH <-> (S)-3-hydroxybutanoyl-CoA(4-) + NAD+  (cytosol)
   Genes: (unknown gene and (YE149_RS19725 or YE149_RS04590)) or (YE149_RS19725 or YE149_RS04590)
   MetaNetX MNXR2899

114. 3-hydroxyacyl-CoA dehydratase (3-hydroxybutanoyl-CoA), EC 4.2.1.17
   (S)-3-hydroxybutanoyl-CoA(4-) <-> crotonoyl-CoA(4-) + H2O  (cytosol)
   Genes: WP_005165875.1 or YE149_RS19725 or YE149_RS04590
   MetaNetX MNXR1863

115. 3-hydroxyacyl-CoA dehydrogenase (3-oxohexanoyl-CoA), EC 1.1.1.35
   3-Oxohexanoyl-CoA + H+ + NADH <-> (S)-3-Hydroxyhexanoyl-CoA + NAD+  (cytosol)
   Genes: ((YE149_RS04590 or YE149_RS19725) and unknown gene) or (YE149_RS04590 or YE149_RS19725)
   MetaNetX MNXR2901

116. 3-hydroxyacyl-CoA dehydrogenase (3-oxooctanoyl-CoA), EC 1.1.1.35
   3-Oxooctanoyl-CoA + H+ + NADH <-> (S)-3-Hydroxyoctanoyl-CoA + NAD+  (cytosol)
   Genes: (unknown gene and (YE149_RS04590 or YE149_RS19725)) or (YE149_RS04590 or YE149_RS19725)
   MetaNetX MNXR2902

117. 3-hydroxyacyl-CoA dehydratase (3-hydroxyoctanoyl-CoA), EC 4.2.1.17
   (S)-3-Hydroxyoctanoyl-CoA <-> H2O + trans-Oct-2-enoyl-CoA  (cytosol)
   Genes: WP_005165875.1 or YE149_RS19725 or YE149_RS04590
   MetaNetX MNXR1867

118. acyl-CoA dehydrogenase (octanoyl-CoA), reversed, EC 1.3.8.7, 1.3.8.8
   H+ + NADH + trans-Oct-2-enoyl-CoA -> NAD+ + Octanoyl-CoA (n-C8:0CoA)  (cytosol)
   Genes: YE149_RS10685
   MetaNetX MNXR415

119. 3-hydroxyacyl-CoA dehydrogenase (3-oxodecanoyl-CoA), EC 1.1.1.35
   3-Oxodecanoyl-CoA + H+ + NADH <-> (S)-3-Hydroxydecanoyl-CoA + NAD+  (cytosol)
   Genes: ((YE149_RS04590 or YE149_RS19725) and unknown gene) or (YE149_RS19725 or YE149_RS04590)
   MetaNetX MNXR2903

120. 3-hydroxyacyl-CoA dehydratase (3-hydroxydecanoyl-CoA), EC 4.2.1.17
   (S)-3-Hydroxydecanoyl-CoA <-> trans-Dec-2-enoyl-CoA + H2O  (cytosol)
   Genes: YE149_RS04590 or WP_005165875.1 or YE149_RS19725
   MetaNetX MNXR1868

121. acyl-CoA dehydrogenase (decanoyl-CoA), reversed, EC 1.3.8.7, 1.3.8.8
   trans-Dec-2-enoyl-CoA + H+ + NADH -> Decanoyl-CoA (n-C10:0CoA) + NAD+  (cytosol)
   Genes: YE149_RS10685
   MetaNetX MNXR417

122. 3-hydroxyacyl-CoA dehydrogenase (3-oxododecanoyl-CoA), EC 1.1.1.35
   3-Oxododecanoyl-CoA + H+ + NADH <-> (S)-3-Hydroxydodecanoyl-CoA + NAD+  (cytosol)
   Genes: (unknown gene and (YE149_RS04590 or YE149_RS19725)) or (YE149_RS04590 or YE149_RS19725)
   MetaNetX MNXR2904

123. 3-hydroxyacyl-CoA dehydratase (3-hydroxydodecanoyl-CoA), EC 4.2.1.17
   (S)-3-Hydroxydodecanoyl-CoA <-> trans-Dodec-2-enoyl-CoA + H2O  (cytosol)
   Genes: WP_005165875.1 or YE149_RS19725 or YE149_RS04590
   MetaNetX MNXR1869

124. acyl-CoA dehydrogenase (dodecanoyl-CoA), reversed, EC 1.3.8.7, 1.3.8.8
   trans-Dodec-2-enoyl-CoA + H+ + NADH -> Dodecanoyl-CoA (n-C12:0CoA) + NAD+  (cytosol)
   Genes: YE149_RS10685
   MetaNetX MNXR419

125. 3-hydroxyacyl-CoA dehydrogenase (3-oxotetradecanoyl-CoA), EC 1.1.1.35
   3-Oxotetradecanoyl-CoA + H+ + NADH <-> (S)-3-Hydroxytetradecanoyl-CoA + NAD+  (cytosol)
   Genes: (unknown gene and (YE149_RS04590 or YE149_RS19725)) or (YE149_RS19725 or YE149_RS04590)
   MetaNetX MNXR2905

126. 3-hydroxyacyl-CoA dehydratase (3-hydroxytetradecanoyl-CoA), EC 4.2.1.17
   (S)-3-Hydroxytetradecanoyl-CoA <-> H2O + trans-Tetradec-2-enoyl-CoA  (cytosol)
   Genes: WP_005165875.1 or YE149_RS19725 or YE149_RS04590
   MetaNetX MNXR1870

127. acyl-CoA dehydrogenase (tetradecanoyl-CoA), reversed, EC 1.3.8.7, 1.3.8.8
   H+ + NADH + trans-Tetradec-2-enoyl-CoA -> NAD+ + Tetradecanoyl-CoA (n-C14:0CoA)  (cytosol)
   Genes: YE149_RS10685
   MetaNetX MNXR421

128. 3-hydroxyacyl-CoA dehydrogenase (3-oxohexadecanoyl-CoA), EC 1.1.1.35
   3-oxopalmitoyl-CoA(4-) + H+ + NADH <-> (S)-3-Hydroxyhexadecanoyl-CoA + NAD+  (cytosol)
   Genes: ((YE149_RS04590 or YE149_RS19725) and unknown gene) or (YE149_RS04590 or YE149_RS19725)
   MetaNetX MNXR2906

129. 3-hydroxyacyl-CoA dehydratase (3-hydroxyhexadecanoyl-CoA), EC 4.2.1.17
   (S)-3-Hydroxyhexadecanoyl-CoA <-> H2O + trans-Hexadec-2-enoyl-CoA  (cytosol)
   Genes: YE149_RS04590 or WP_005165875.1 or YE149_RS19725
   MetaNetX MNXR1871

130. acyl-CoA dehydrogenase (hexadecanoyl-CoA), irreversible, EC 1.3.8.7, 1.3.8.8
   H+ + trans-Hexadec-2-enoyl-CoA + NADH -> NAD+ + Palmitoyl-CoA (n-C16:0CoA)  (cytosol)
   Genes: YE149_RS10685
   MetaNetX MNXR423

131. 3-hydroxyadipyl-CoA dehydrogenase (NADH), EC 1.1.1.35
   (3S)-3-Hydroxyadipyl-CoA + NAD+ -> H+ + NADH + 3-Oxoadipyl-CoA  (cytosol)
   Genes: ((YE149_RS04590 or YE149_RS19725) and unknown gene) or (YE149_RS04590 or YE149_RS19725)
   MetaNetX MNXR60328

132. Palmitoyl Coenzyme A Hydrolase
   docosanoylcoa + H2O <-> CoA + Behenic acid + H+  (cytosol)
   Genes: YE149_RS12675 or WP_005162254.1
   MetaNetX MNXR103463

133. Palmitoyl Coenzyme A Hydrolase, EC 3.1.2.2
   H2O + tetracosanoyl-CoA (n-C24:0CoA) <-> CoA + H+ + lignocerate  (cytosol)
   Genes: WP_005162254.1 or YE149_RS12675

134. RE3237
   H2O + nervonyl coenzyme A <-> CoA + H+ + nervonate  (cytosol)
   Genes: WP_005162254.1 or YE149_RS12675
   MetaNetX MNXR103843

135. RE3238
   11-cis-eicosenoyl-CoA + H2O <-> Eicosenoic acid + CoA + H+  (cytosol)
   Genes: YE149_RS12675 or WP_005162254.1
   MetaNetX MNXR103844

136. RE3239
   cis-13-docosenoyl-CoA + H2O <-> CoA + docosenoic acid (C22:1) + H+  (cytosol)
   Genes: WP_005162254.1 or YE149_RS12675
   MetaNetX MNXR103845

Subsystem: Fatty acid synthesis